Path2Models BMID000000140775: Biosynthesis of siderophore group nonribosomal peptides
Organism: Clostridium difficile (strain CD196)
3 reactions and 3 genes.
The model assigns no subsystems; reactions are grouped by the KEGG pathway of their KEGG reaction, so a group may be only a fragment of its pathway. Arrows are two-way because the pipeline did not curate directions.

- H(+) + NADH(2-) + 2,3-dihydroxybenzoate <=> 2,3-dihydroxy-2,3-dihydrobenzoate + NAD(+) in the intracellular. 2,3-dihydro-2,3-dihydroxybenzoate:NAD+ oxidoreductase (EC 1.3.1.28), encoded by MetaCyc_GJED_1128_MONOMER. KEGG R01505.
- H2O + isochorismate(2-) <=> 2,3-dihydroxy-2,3-dihydrobenzoate + pyruvate in the intracellular. Isochorismate pyruvate-hydrolase (EC 3.3.2.1), encoded by MetaCyc_GJED_1381_MONOMER. KEGG R03037.
- chorismate(2-) <=> isochorismate(2-) in the intracellular. chorismate hydroxymutase (EC 5.4.4.2, 5.4.99.6), encoded by MetaCyc_GJED_1403_MONOMER. KEGG R01717.